unknown_taxon_SEED_model (freiburgermsu/CommScores): Biotin metabolism
Organism: an organism or community that the file does not name
8 reactions and 13 genes.
The model file names no subsystems; reactions are grouped by the subsystem or pathway that their identifiers have in BiGG, VMH, KEGG or MetaCyc, so a group may be only a fragment of its pathway.

1. Biotin sulfoxide reductase
   NADPH + H+ + d-biotin d-sulfoxide => H2O + NADP + BIOT  (cytosol)
   Genes: PAg1_S5_assembly.RAST.CDS.1790 or PAg1_S5_assembly.RAST.CDS.1790_mRNA

2. Biotin:CoA ligase (AMP-forming), EC 6.2.1.11, 6.3.4.10, 6.3.4.11
   ATP + BIOT => PPi + Biotinyl-5-AMP  (cytosol)
   Genes: PAg1_S5_assembly.RAST.CDS.4515

3. Biotinyl-5'-AMP:apo-[carboxylase] ligase (AMP-forming), EC 6.3.4.10, 6.3.4.11, 6.3.4.15
   Biotinyl-5-AMP + Apo-[carboxylase] <=> AMP + H+ + Holo-[carboxylase]  (cytosol)
   Genes: PAg1_S5_assembly.RAST.CDS.4515

4. 6 Carboxyhexanoyl CoA L alanine C carboxyhexanoyltransferase decarboxylating, EC 2.3.1.47
   L-Alanine + H+ + Pimeloyl-CoA => CoA + CO2 + 8-Amino-7-oxononanoate  (cytosol)
   Genes: PAg1_S5_assembly.RAST.CDS.444 or PAg1_S5_assembly.RAST.CDS.444_mRNA

5. S-Adenosyl-L-methionine:8-amino-7-oxononanoate aminotransferase, EC 2.6.1.62
   S-Adenosyl-L-methionine + 8-Amino-7-oxononanoate <=> 7-8-Diaminononanoate + S-Adenosyl-4-methylthio-2-oxobutanoate  (cytosol)
   Genes: PAg1_S5_assembly.RAST.CDS.442 or PAg1_S5_assembly.RAST.CDS.442_mRNA

6. 7,8-Diaminononanoate:carbon-dioxide cyclo-ligase, EC 6.3.3.3
   ATP + CO2 + 7-8-Diaminononanoate => ADP + Phosphate + 3 H+ + Dethiobiotin  (cytosol)
   Genes: PAg1_S5_assembly.RAST.CDS.1233 or PAg1_S5_assembly.RAST.CDS.1233_mRNA or PAg1_S5_assembly.RAST.CDS.446 or PAg1_S5_assembly.RAST.CDS.446_mRNA

7. pimelyl acyl carrier protein methyl ester hydrolase, EC 3.1.1.85
   H2O + O-[S-(6-methoxycarbonylhexanoyl)pantetheine-4'-phosphoryl]-L-serine(1-) residue <=> Methanol + 7-Hydroxy-7-oxoheptanoyl-[acyl-carrier protein]  (cytosol)
   Genes: PAg1_S5_assembly.RAST.CDS.3291 or PAg1_S5_assembly.RAST.CDS.3291_mRNA

8. RXN-11484, EC 2.3.1.47
   L-Alanine + H+ + 7-Hydroxy-7-oxoheptanoyl-[acyl-carrier protein] => CO2 + 8-Amino-7-oxononanoate + ACP  (cytosol)
   Genes: PAg1_S5_assembly.RAST.CDS.444 or PAg1_S5_assembly.RAST.CDS.444_mRNA